Bacteroides_massiliensis_B846dnLKV334 (opencobra/cobratoolbox): Tryptophan metabolism
Organism: Phocaeicola massiliensis
9 reactions and 8 genes.

- chorismate + L-glutamine → anthranilate + L-glutamate(1-) + H+ + pyruvate in the cytosol. anthranilate synthase (EC 4.1.3.27), encoded by 1121098.3.peg.662 or 1121098.3.peg.663.
- anthranilate + 5-Phospho-alpha-D-ribose 1-diphosphate → Diphosphate + N-(5-Phospho-D-ribosyl)anthranilate in the cytosol. anthranilate phosphoribosyltransferase (EC 2.4.2.18), encoded by 1121098.3.peg.661.
- N-(5-Phospho-D-ribosyl)anthranilate ⇌ 1-(2-Carboxyphenylamino)-1-deoxy-D-ribulose 5-phosphate in the cytosol. phosphoribosylanthranilate isomerase (EC 5.3.1.24), encoded by 1121098.3.peg.659.
- 1-(2-Carboxyphenylamino)-1-deoxy-D-ribulose 5-phosphate + H+ → C-(3-Indolyl)-glycerol 3-phosphate + CO2 + H2O in the cytosol. indole-3-glycerol-phosphate synthase (EC 4.1.1.48), encoded by 1121098.3.peg.660.
- C-(3-Indolyl)-glycerol 3-phosphate + L-serine → Glyceraldehyde 3-phosphate + H2O + L-tryptophan in the cytosol. tryptophan synthase (indoleglycerol phosphate) (EC 4.2.1.20), encoded by 1121098.3.peg.658 or 1121098.3.peg.664.
- 2-Oxoglutarate + L-tryptophan ⇌ L-glutamate(1-) + Indolepyruvate in the cytosol. tryptophan transaminase (EC 2.6.1.27), encoded by 1121098.4.peg.752.
- C-(3-Indolyl)-glycerol 3-phosphate → Glyceraldehyde 3-phosphate + Indole in the cytosol. tryptophan synthase (indoleglycerol phosphate) (EC 4.1.2.8, 4.2.1.20), encoded by 1121098.3.peg.658 or 1121098.3.peg.664.
- Indole + L-serine → H2O + L-tryptophan in the cytosol. tryptophan synthase (indole) (EC 4.2.1.122, 4.2.1.20), encoded by 1121098.3.peg.658 or 1121098.3.peg.664.
- chorismate + Ammonium → anthranilate + H2O + H+ + pyruvate in the cytosol. anthranilate synthase 2 (EC 4.1.3.27), encoded by 1121098.3.peg.662 or 1121098.3.peg.663.

Genes: 1121098.3.peg.661, 1121098.3.peg.662, 1121098.3.peg.663, 1121098.3.peg.660, 1121098.3.peg.659, 1121098.3.peg.658, 1121098.3.peg.664, 1121098.4.peg.752